One subsystem of Ochrobactrum_A_rhizosphaerae_MAG_02_testmultiplegenomes (TheMEMOLab/SalmonMicrobialGenomeAtlas_SMGA), a genome-scale metabolic model of an organism or community that the file does not name: 9 reactions and 7 genes.
The model file names no subsystems; reactions are grouped by the subsystem or pathway that their identifiers have in BiGG, VMH, KEGG or MetaCyc, so a group may be only a fragment of its pathway.

1. ATP pyridoxal 5 phosphotransferase, EC 2.7.1.35
   ATP + Pyridoxal -> H+ + ADP + Pyridoxal 5'-phosphate  (cytosol)
   Genes: Ochrobactrum_A_rhizosphaerae_MAG_02__testmultiplegenomes.RAST.CDS.1709

2. ATP pyridoxine 5 phosphotransferase, EC 2.7.1.-, 2.7.1.35
   ATP + Pyridoxine -> H+ + ADP + Pyridoxine 5'-phosphate  (cytosol)
   Genes: Ochrobactrum_A_rhizosphaerae_MAG_02__testmultiplegenomes.RAST.CDS.1709

3. Pyridoxine 5 phosphate oxygen oxidoreductase, EC 1.4.3.5
   O2 + Pyridoxine 5'-phosphate -> Hydrogen peroxide + Pyridoxal 5'-phosphate  (cytosol)
   Genes: Ochrobactrum_A_rhizosphaerae_MAG_02__testmultiplegenomes.RAST.CDS.3759

4. ATP pyridoxal 5 phosphotransferase, EC 2.7.1.35
   ATP + Pyridoxamine -> H+ + ADP + Pyridoxamine 5'-phosphate  (cytosol)
   Genes: Ochrobactrum_A_rhizosphaerae_MAG_02__testmultiplegenomes.RAST.CDS.1709

5. Pyridoxamine 5 phosphate oxygen oxidoreductase deaminating, EC 1.4.3.5
   H2O + O2 + Pyridoxamine 5'-phosphate -> Hydrogen peroxide + Ammonium + Pyridoxal 5'-phosphate  (cytosol)
   Genes: Ochrobactrum_A_rhizosphaerae_MAG_02__testmultiplegenomes.RAST.CDS.3759

6. O Phospho 4 hydroxy L threonine 2 oxoglutarate aminotransferase, EC 2.6.1.52
   2-Oxoglutarate + O-Phospho-4-hydroxy-L-threonine <-> L-Glutamate + 2-Oxo-3-hydroxy-4-phosphobutanoate  (cytosol)
   Genes: Ochrobactrum_A_rhizosphaerae_MAG_02__testmultiplegenomes.RAST.CDS.3816 or Ochrobactrum_A_rhizosphaerae_MAG_02__testmultiplegenomes.RAST.CDS.1322

7. O Phospho 4 hydroxy L threonine phospho lyase adding water, EC 4.2.3.1
   H2O + O-Phospho-4-hydroxy-L-threonine -> Phosphate + 4-Hydroxy-L-threonine  (cytosol)
   Genes: Ochrobactrum_A_rhizosphaerae_MAG_02__testmultiplegenomes.RAST.CDS.1491

8. NAD dependent threonine 4 phosphate dehydrogenase, EC 1.1.1.262
   Nicotinamide adenine dinucleotide + O-Phospho-4-hydroxy-L-threonine <-> H+ + Nicotinamide adenine dinucleotide - reduced + amopbut_L  (cytosol)
   Genes: Ochrobactrum_A_rhizosphaerae_MAG_02__testmultiplegenomes.RAST.CDS.1987

9. pyridoxine 5 phosphate synthase, EC 2.6.99.2
   1-deoxy-D-xylulose 5-phosphate + 3a2opp -> 2 H2O + H+ + Phosphate + Pyridoxine 5'-phosphate  (cytosol)
   Genes: Ochrobactrum_A_rhizosphaerae_MAG_02__testmultiplegenomes.RAST.CDS.652

Genes: Ochrobactrum_A_rhizosphaerae_MAG_02__testmultiplegenomes.RAST.CDS.1709, Ochrobactrum_A_rhizosphaerae_MAG_02__testmultiplegenomes.RAST.CDS.3759, Ochrobactrum_A_rhizosphaerae_MAG_02__testmultiplegenomes.RAST.CDS.3816, Ochrobactrum_A_rhizosphaerae_MAG_02__testmultiplegenomes.RAST.CDS.1322, Ochrobactrum_A_rhizosphaerae_MAG_02__testmultiplegenomes.RAST.CDS.1491, Ochrobactrum_A_rhizosphaerae_MAG_02__testmultiplegenomes.RAST.CDS.1987, Ochrobactrum_A_rhizosphaerae_MAG_02__testmultiplegenomes.RAST.CDS.652

Subsystem: Vitamin B6 metabolism